Fatty acid metabolism - Rhinopithecus roxellana (golden snub-nosed monkey) (part 2 of 2)
KEGG pathway rro01212
Organism: Rhinopithecus roxellana (golden snub-nosed monkey) (Eukaryotes > Animals > Mammals > Primates)
Derived from the reference map by orthology, which does not show that the pathway is active here.

[beta-Oxidation (module M00087, complete in this genome)]
Step 25: Butanoyl-CoA <=> Crotonoyl-CoA. Butanoyl-CoA + FAD <=> FADH2 + Crotonoyl-CoA (R01175, EC 1.3.3.6, 1.3.8.1, 1.3.8.7). Catalysed by acyl-CoA oxidase: ACOX3, ACOX1; butyryl-CoA dehydrogenase: ACADS; acyl-CoA dehydrogenase: ACADM; short-chain 2-methylacyl-CoA dehydrogenase: ACADSB.
Step 26: Crotonoyl-CoA <=> (S)-3-Hydroxybutanoyl-CoA. (S)-3-Hydroxybutanoyl-CoA <=> Crotonoyl-CoA + H2O (R03026, EC 4.2.1.17). Catalysed by enoyl-CoA hydratase: ECHS1; enoyl-CoA hydratase / 3-hydroxyacyl-CoA dehydrogenase / 3,2-trans-enoyl-CoA isomerase: EHHADH; enoyl-CoA hydratase / long-chain 3-hydroxyacyl-CoA dehydrogenase: HADHA.
Step 27: (S)-3-Hydroxybutanoyl-CoA <=> Acetoacetyl-CoA. (S)-3-Hydroxybutanoyl-CoA + NAD+ <=> Acetoacetyl-CoA + NADH + H+ (R01975, EC 1.1.1.35). Catalysed by 3-hydroxyacyl-CoA dehydrogenase: HADH; enoyl-CoA hydratase / 3-hydroxyacyl-CoA dehydrogenase / 3,2-trans-enoyl-CoA isomerase: EHHADH.
Step 28: Acetoacetyl-CoA <=> Acetyl-CoA. 2 Acetyl-CoA <=> CoA + Acetoacetyl-CoA (R00238, EC 2.3.1.16, 2.3.1.9). Catalysed by acetyl-CoA C-acetyltransferase: ACAT1, ACAT2; acetyl-CoA acyltransferase 2: ACAA2; acetyl-CoA acyltransferase: HADHB; acetyl-CoA acyltransferase 1: ACAA1.

[Fatty acid elongation in mitochondria (module M00085, complete in this genome)]
Step 1: Acyl-CoA + Acetyl-CoA => 3-Oxoacyl-CoA. Acyl-CoA + Acetyl-CoA <=> CoA + 3-Oxoacyl-CoA (R00391, EC 2.3.1.16). Catalysed by acetyl-CoA acyltransferase 2: ACAA2; acetyl-CoA acyltransferase: HADHB.
Step 2: 3-Oxoacyl-CoA => (3S)-3-Hydroxyacyl-CoA. (3S)-3-Hydroxyacyl-CoA + NAD+ <=> 3-Oxoacyl-CoA + NADH + H+ (R01778, EC 1.1.1.211, 1.1.1.35). Catalysed by 3-hydroxyacyl-CoA dehydrogenase: HADH; enoyl-CoA hydratase / long-chain 3-hydroxyacyl-CoA dehydrogenase: HADHA.
Step 3: (3S)-3-Hydroxyacyl-CoA => trans-2,3-Dehydroacyl-CoA. (3S)-3-Hydroxyacyl-CoA <=> trans-2,3-Dehydroacyl-CoA + H2O (R02685, EC 4.2.1.17). Catalysed by enoyl-CoA hydratase: ECHS1; enoyl-CoA hydratase / long-chain 3-hydroxyacyl-CoA dehydrogenase: HADHA.
Step 4: trans-2,3-Dehydroacyl-CoA => Acyl-CoA. Acyl-CoA + NADP+ <=> trans-2,3-Dehydroacyl-CoA + NADPH + H+ (R07162, EC 1.3.1.38). Catalysed by mitochondrial enoyl-[acyl-carrier protein] reductase / trans-2-enoyl-CoA reductase: MECR.
Step 5: From the substrate of step 1: Butanoyl-CoA + Acetyl-CoA <=> 3-Oxohexanoyl-CoA. Reaction R01177 (ACAT1, ACAT2, ACAA2, HADHB, ACAA1), as in step 24 of module M00087.
Step 6: 3-Oxohexanoyl-CoA <=> (S)-Hydroxyhexanoyl-CoA. Reaction R04748 (HADH, EHHADH, HADHA), as in step 23 of module M00087.
Step 7: (S)-Hydroxyhexanoyl-CoA <=> trans-Hex-2-enoyl-CoA. Reaction R04749 (ECHS1, EHHADH, HADHA), as in step 22 of module M00087.
Step 8: trans-Hex-2-enoyl-CoA => Hexanoyl-CoA. trans-Hex-2-enoyl-CoA + NADPH + H+ <=> Hexanoyl-CoA + NADP+ (R06985, EC 1.3.1.38). Catalysed by mitochondrial enoyl-[acyl-carrier protein] reductase / trans-2-enoyl-CoA reductase: MECR.
Step 9: Hexanoyl-CoA + Acetyl-CoA <=> 3-Oxooctanoyl-CoA. Reaction R04747 (ACAA2, HADHB, ACAA1), as in step 20 of module M00087.
Step 10: 3-Oxooctanoyl-CoA <=> (S)-3-Hydroxyoctanoyl-CoA. Reaction R04745 (HADH, EHHADH, HADHA), as in step 19 of module M00087.
Step 11: (S)-3-Hydroxyoctanoyl-CoA <=> trans-Oct-2-enoyl-CoA. Reaction R04746 (ECHS1, EHHADH, HADHA), as in step 18 of module M00087.
Step 12: trans-Oct-2-enoyl-CoA => Octanoyl-CoA. Octanoyl-CoA + NADP+ <=> trans-Oct-2-enoyl-CoA + NADPH + H+ (R03776, EC 1.3.1.38). Catalysed by mitochondrial enoyl-[acyl-carrier protein] reductase / trans-2-enoyl-CoA reductase: MECR.
Step 13: Octanoyl-CoA + Acetyl-CoA <=> 3-Oxodecanoyl-CoA. Reaction R03778 (ACAA2, HADHB, ACAA1), as in step 16 of module M00087.
Step 14: 3-Oxodecanoyl-CoA <=> (S)-Hydroxydecanoyl-CoA. Reaction R04743 (HADH, EHHADH, HADHA), as in step 15 of module M00087.
Step 15: (S)-Hydroxydecanoyl-CoA <=> trans-Dec-2-enoyl-CoA. Reaction R04744 (ECHS1, EHHADH, HADHA), as in step 14 of module M00087.
Step 16: trans-Dec-2-enoyl-CoA => Decanoyl-CoA. Decanoyl-CoA + NADP+ <=> trans-Dec-2-enoyl-CoA + NADPH + H+ (R04753, EC 1.3.1.38). Catalysed by mitochondrial enoyl-[acyl-carrier protein] reductase / trans-2-enoyl-CoA reductase: MECR.
Step 17: Decanoyl-CoA + Acetyl-CoA <=> 3-Oxododecanoyl-CoA. Reaction R04742 (ACAA2, HADHB, ACAA1), as in step 12 of module M00087.
Step 18: 3-Oxododecanoyl-CoA <=> (S)-3-Hydroxydodecanoyl-CoA. Reaction R04741 (HADH, EHHADH, HADHA), as in step 11 of module M00087.
Step 19: (S)-3-Hydroxydodecanoyl-CoA <=> 2-trans-Dodecenoyl-CoA. Reaction R04170 (ECHS1, EHHADH, HADHA), as in step 10 of module M00087.
Step 20: 2-trans-Dodecenoyl-CoA => Lauroyl-CoA. Lauroyl-CoA + NADP+ <=> 2-trans-Dodecenoyl-CoA + NADPH + H+ (R03856, EC 1.3.1.38). Catalysed by mitochondrial enoyl-[acyl-carrier protein] reductase / trans-2-enoyl-CoA reductase: MECR.
Step 21: Lauroyl-CoA + Acetyl-CoA <=> 3-Oxotetradecanoyl-CoA. Reaction R03858 (ACAA2, HADHB, ACAA1), as in step 8 of module M00087.
Step 22: 3-Oxotetradecanoyl-CoA <=> (S)-3-Hydroxytetradecanoyl-CoA. Reaction R04739 (HADH, EHHADH, HADHA), as in step 7 of module M00087.
Step 23: (S)-3-Hydroxytetradecanoyl-CoA <=> trans-Tetradec-2-enoyl-CoA. Reaction R04740 (ECHS1, EHHADH, HADHA), as in step 6 of module M00087.
Step 24: trans-Tetradec-2-enoyl-CoA => Tetradecanoyl-CoA. Tetradecanoyl-CoA + NADP+ <=> trans-Tetradec-2-enoyl-CoA + NADPH + H+ (R03989, EC 1.3.1.38). Catalysed by mitochondrial enoyl-[acyl-carrier protein] reductase / trans-2-enoyl-CoA reductase: MECR.
Step 25: Tetradecanoyl-CoA + Acetyl-CoA <=> 3-Oxopalmitoyl-CoA. Reaction R03991 (ACAA2, HADHB, ACAA1), as in step 4 of module M00087.
Step 26: 3-Oxopalmitoyl-CoA <=> (S)-3-Hydroxyhexadecanoyl-CoA. Reaction R04737 (HADH, EHHADH, HADHA), as in step 3 of module M00087.
Step 27: (S)-3-Hydroxyhexadecanoyl-CoA <=> trans-Hexadec-2-enoyl-CoA. Reaction R04738 (ECHS1, EHHADH, HADHA), as in step 2 of module M00087.
Step 28: trans-Hexadec-2-enoyl-CoA => Palmitoyl-CoA. Palmitoyl-CoA + NADP+ <=> trans-Hexadec-2-enoyl-CoA + NADPH + H+ (R01278, EC 1.3.1.38). Catalysed by mitochondrial enoyl-[acyl-carrier protein] reductase / trans-2-enoyl-CoA reductase: MECR.

[beta-Oxidation, peroxisome, VLCFA (module M00861, complete in this genome)]
Step 1: (6Z,9Z,12Z,15Z,18Z,21Z)-Tetracosahexaenoyl-CoA => (2E,6Z,9Z,12Z,15Z,18Z,21Z)-Tetracosaheptaenoyl-CoA. (6Z,9Z,12Z,15Z,18Z,21Z)-Tetracosahexaenoyl-CoA + Oxygen <=> (2E,6Z,9Z,12Z,15Z,18Z,21Z)-Tetracosaheptaenoyl-CoA + Hydrogen peroxide (R07934, EC 1.3.3.6). Catalysed by acyl-CoA oxidase: ACOX3, ACOX1.
Step 2: (2E,6Z,9Z,12Z,15Z,18Z,21Z)-Tetracosaheptaenoyl-CoA => (3R,6Z,9Z,12Z,15Z,18Z,21Z)-3-Hydroxytetracosahexaenoyl-CoA. (3R,6Z,9Z,12Z,15Z,18Z,21Z)-3-Hydroxytetracosahexaenoyl-CoA <=> (2E,6Z,9Z,12Z,15Z,18Z,21Z)-Tetracosaheptaenoyl-CoA + H2O (R07935, EC 4.2.1.119). Catalysed by (3R)-3-hydroxyacyl-CoA dehydrogenase / 3a,7a,12a-trihydroxy-5b-cholest-24-enoyl-CoA hydratase / enoyl-CoA hydratase 2: HSD17B4 (104654581).
Step 3: (3R,6Z,9Z,12Z,15Z,18Z,21Z)-3-Hydroxytetracosahexaenoyl-CoA => (6Z,9Z,12Z,15Z,18Z,21Z)-3-Oxotetracosahexaenoyl-CoA. (3R,6Z,9Z,12Z,15Z,18Z,21Z)-3-Hydroxytetracosahexaenoyl-CoA + NAD+ <=> (6Z,9Z,12Z,15Z,18Z,21Z)-3-Oxotetracosahexaenoyl-CoA + NADH + H+ (R07936, EC 1.1.1.-). Catalysed by (3R)-3-hydroxyacyl-CoA dehydrogenase / 3a,7a,12a-trihydroxy-5b-cholest-24-enoyl-CoA hydratase / enoyl-CoA hydratase 2: HSD17B4.
Step 4: (6Z,9Z,12Z,15Z,18Z,21Z)-3-Oxotetracosahexaenoyl-CoA => (4Z,7Z,10Z,13Z,16Z,19Z)-Docosahexaenoyl-CoA. (4Z,7Z,10Z,13Z,16Z,19Z)-Docosahexaenoyl-CoA + Acetyl-CoA <=> CoA + (6Z,9Z,12Z,15Z,18Z,21Z)-3-Oxotetracosahexaenoyl-CoA (R07937, EC 2.3.1.16, 2.3.1.176). Catalysed by acetyl-CoA acyltransferase 1: ACAA1; sterol carrier protein 2: SCP2 (104669256).
Step 5: New starting compound: (6Z,9Z,12Z,15Z,18Z)-Tetracosapentaenoyl-CoA => (2E,6Z,9Z,12Z,15Z,18Z)-Tetracosahexaenoyl-CoA. (6Z,9Z,12Z,15Z,18Z)-Tetracosapentaenoyl-CoA + Oxygen <=> (2E,6Z,9Z,12Z,15Z,18Z)-Tetracosahexaenoyl-CoA + Hydrogen peroxide (R07950, EC 1.3.3.6). Catalysed by acyl-CoA oxidase: ACOX3, ACOX1.
Step 6: (2E,6Z,9Z,12Z,15Z,18Z)-Tetracosahexaenoyl-CoA => (3R,6Z,9Z,12Z,15Z,18Z)-3-Hydroxytetracosapentaenoyl-CoA. (3R,6Z,9Z,12Z,15Z,18Z)-3-Hydroxytetracosapentaenoyl-CoA <=> (2E,6Z,9Z,12Z,15Z,18Z)-Tetracosahexaenoyl-CoA + H2O (R07951, EC 4.2.1.119). Catalysed by (3R)-3-hydroxyacyl-CoA dehydrogenase / 3a,7a,12a-trihydroxy-5b-cholest-24-enoyl-CoA hydratase / enoyl-CoA hydratase 2: HSD17B4.
Step 7: (3R,6Z,9Z,12Z,15Z,18Z)-3-Hydroxytetracosapentaenoyl-CoA => (6Z,9Z,12Z,15Z,18Z)-3-Oxotetracosapentaenoyl-CoA. (3R,6Z,9Z,12Z,15Z,18Z)-3-Hydroxytetracosapentaenoyl-CoA + NAD+ <=> (6Z,9Z,12Z,15Z,18Z)-3-Oxotetracosapentaenoyl-CoA + NADH + H+ (R07952, EC 1.1.1.-). Catalysed by (3R)-3-hydroxyacyl-CoA dehydrogenase / 3a,7a,12a-trihydroxy-5b-cholest-24-enoyl-CoA hydratase / enoyl-CoA hydratase 2: HSD17B4.
Step 8: (6Z,9Z,12Z,15Z,18Z)-3-Oxotetracosapentaenoyl-CoA => (4Z,7Z,10Z,13Z,16Z)-Docosapentaenoyl-CoA. (4Z,7Z,10Z,13Z,16Z)-Docosapentaenoyl-CoA + Acetyl-CoA <=> CoA + (6Z,9Z,12Z,15Z,18Z)-3-Oxotetracosapentaenoyl-CoA (R07953, EC 2.3.1.16, 2.3.1.176). Catalysed by acetyl-CoA acyltransferase 1: ACAA1; sterol carrier protein 2: SCP2.

[Fatty acid biosynthesis, initiation (module M00082, complete in this genome)]
Step 1: Acetyl-CoA => Malonyl-CoA. ATP + Acetyl-CoA + HCO3- <=> ADP + Orthophosphate + Malonyl-CoA (R00742, EC 6.4.1.2). Catalysed by acetyl-CoA carboxylase / biotin carboxylase 1: ACACA (104672993).
Step 2: Malonyl-CoA => Malonyl-[acyl-carrier protein]. Malonyl-CoA + Acyl-carrier protein <=> CoA + Malonyl-[acyl-carrier protein] (R01626, EC 2.3.1.39, 2.3.1.85). Catalysed by [acyl-carrier-protein] S-malonyltransferase: MCAT (104668387); fatty acid synthase, animal type: FASN.
Step 3: From the substrate of step 1: Acetyl-CoA => Acetyl-[acyl-carrier protein]. Acetyl-CoA + Acyl-carrier protein <=> CoA + Acetyl-[acyl-carrier protein] (R01624, EC 2.3.1.85). Catalysed by fatty acid synthase, animal type: FASN.
Step 4: Acetyl-[acyl-carrier protein] + Malonyl-[acyl-carrier protein] => Acetoacetyl-[acp]. Reaction R04355 (FASN, OXSM), as in step 1 of module M00083.

[Further reactions]
- Hexadecanoic acid => Palmitoyl-CoA. ATP + Hexadecanoic acid + CoA <=> AMP + Palmitoyl-CoA + Diphosphate (R01280, EC 6.2.1.3). Catalysed by long-chain-fatty-acid---CoA ligase: ACSL3 (104655896), ACSL6 (104659851), ACSL5 (104664432), ACSL1 (104673795), ACSL4 (104674335); long-chain-fatty-acid---CoA ligase: ACSBG2 (104665377), ACSBG1 (104674375).
- Hexadecanoyl-[acp] => Hexadecanoic acid. Hexadecanoyl-[acp] + H2O <=> Acyl-carrier protein + Hexadecanoic acid (R01706, EC 2.3.1.85). Catalysed by fatty acid synthase, animal type: FASN.
- Hexadecanoyl-[acp] => 3-Oxostearoyl-[acp]. Hexadecanoyl-[acp] + Malonyl-[acyl-carrier protein] <=> 3-Oxostearoyl-[acp] + Acyl-carrier protein + CO2 (R07762, EC 2.3.1.179, 2.3.1.199). Catalysed by 3-oxoacyl-[acyl-carrier-protein] synthase II: OXSM; elongation of very long chain fatty acids protein 6: ELOVL6 (104682423).
- Palmitoyl-CoA => Hexadecanoic acid. Palmitoyl-CoA + H2O <=> CoA + Hexadecanoic acid (R01274, EC 3.1.2.22). Catalysed by palmitoyl-protein thioesterase: PPT1 (104654886), PPT2 (104674001).
- Palmitoyl-CoA => 3-Oxostearoyl-CoA. Malonyl-CoA + Palmitoyl-CoA <=> 3-Oxostearoyl-CoA + CoA + CO2 (R07758, EC 2.3.1.199). Catalysed by elongation of very long chain fatty acids protein 6: ELOVL6.
- 3-Oxostearoyl-CoA => 3-Hydroxyoctadecanoyl-CoA. 3-Oxostearoyl-CoA + NADPH + H+ <=> 3-Hydroxyoctadecanoyl-CoA + NADP+ (R07759, EC 1.1.1.330). Catalysed by 17beta-estradiol 17-dehydrogenase / very-long-chain 3-oxoacyl-CoA reductase: HSD17B12 (104673891).
- 3-Hydroxyoctadecanoyl-CoA => (2E)-Octadecenoyl-CoA. 3-Hydroxyoctadecanoyl-CoA <=> (2E)-Octadecenoyl-CoA + H2O (R07760, EC 4.2.1.134). Catalysed by very-long-chain (3R)-3-hydroxyacyl-CoA dehydratase: HACD1 (104655329), HACD2 (104655408), HACD3 (104655951), HACD4 (104670296).
- (2E)-Octadecenoyl-CoA => Stearoyl-CoA. (2E)-Octadecenoyl-CoA + NADPH + H+ <=> Stearoyl-CoA + NADP+ (R07761, EC 1.3.1.93). Catalysed by very-long-chain enoyl-CoA reductase: TECR (104661039).
- Links Stearoyl-CoA and Oleoyl-CoA. Stearoyl-CoA + 2 Ferrocytochrome b5 + Oxygen + 2 H+ <=> Oleoyl-CoA + 2 Ferricytochrome b5 + 2 H2O (R02222, EC 1.14.19.1). Catalysed by stearoyl-CoA desaturase (Delta-9 desaturase): SCD (104656475), SCD5 (104658822).
- Linoleoyl-CoA => gamma-Linolenoyl-CoA. Linoleoyl-CoA + 2 Ferrocytochrome b5 + Oxygen + 2 H+ <=> gamma-Linolenoyl-CoA + 2 Ferricytochrome b5 + 2 H2O (R03814, EC 1.14.19.3). Catalysed by acyl-CoA 6-desaturase (Delta-6 desaturase): FADS2 (104679373).
- (9Z,12Z,15Z)-Octadecatrienoyl-CoA => (6Z,9Z,12Z,15Z)-Octadecatetraenoyl-CoA. (9Z,12Z,15Z)-Octadecatrienoyl-CoA + 2 Ferrocytochrome b5 + Oxygen + 2 H+ <=> (6Z,9Z,12Z,15Z)-Octadecatetraenoyl-CoA + 2 Ferricytochrome b5 + 2 H2O (R07933, EC 1.14.19.3). Catalysed by acyl-CoA 6-desaturase (Delta-6 desaturase): FADS2.
- Oleoyl-CoA => (6Z,9Z)-Octadecadienoyl-CoA. Oleoyl-CoA + 2 Ferrocytochrome b5 + Oxygen + 2 H+ <=> (6Z,9Z)-Octadecadienoyl-CoA + 2 Ferricytochrome b5 + 2 H2O (R12167, EC 1.14.19.3). Catalysed by acyl-CoA 6-desaturase (Delta-6 desaturase): FADS2.
- L-Palmitoylcarnitine => Palmitoyl-CoA. Palmitoyl-CoA + L-Carnitine <=> CoA + L-Palmitoylcarnitine (R01923, EC 2.3.1.21). Catalysed by carnitine O-palmitoyltransferase 1, liver isoform: CPT1A (104658386); carnitine O-palmitoyltransferase 2: CPT2 (104669303); carnitine O-palmitoyltransferase 1, muscle isoform: CPT1B (104655519); carnitine O-palmitoyltransferase 1, brain isoform: CPT1C (104667209).
- (9Z,12Z,15Z,18Z,21Z)-Tetracosapentaenoyl-CoA => (6Z,9Z,12Z,15Z,18Z,21Z)-Tetracosahexaenoyl-CoA. (9Z,12Z,15Z,18Z,21Z)-Tetracosapentaenoyl-CoA + 2 Ferrocytochrome b5 + Oxygen + 2 H+ <=> (6Z,9Z,12Z,15Z,18Z,21Z)-Tetracosahexaenoyl-CoA + 2 Ferricytochrome b5 + 2 H2O (R11110, EC 1.14.19.3). Catalysed by acyl-CoA 6-desaturase (Delta-6 desaturase): FADS2.
- (9Z,12Z,15Z,18Z)-Tetracosatetraenoyl-CoA => (6Z,9Z,12Z,15Z,18Z)-Tetracosapentaenoyl-CoA. (9Z,12Z,15Z,18Z)-Tetracosatetraenoyl-CoA + 2 Ferrocytochrome b5 + Oxygen + 2 H+ <=> (6Z,9Z,12Z,15Z,18Z)-Tetracosapentaenoyl-CoA + 2 Ferricytochrome b5 + 2 H2O (R11111, EC 1.14.19.3). Catalysed by acyl-CoA 6-desaturase (Delta-6 desaturase): FADS2.
- Icosenoyl-CoA => (8Z,11Z)-Icosadienoyl-CoA. Icosenoyl-CoA + 2 Ferrocytochrome b5 + Oxygen + 2 H+ <=> (8Z,11Z)-Icosadienoyl-CoA + 2 Ferricytochrome b5 + 2 H2O (R12168, EC 1.14.19.3). Catalysed by acyl-CoA 6-desaturase (Delta-6 desaturase): FADS2.
- (8Z,11Z)-Icosadienoyl-CoA => (5Z,8Z,11Z)-Icosatrienoyl-CoA. (8Z,11Z)-Icosadienoyl-CoA + 2 Ferrocytochrome b5 + Oxygen + 2 H+ <=> (5Z,8Z,11Z)-Icosatrienoyl-CoA + 2 Ferricytochrome b5 + 2 H2O (R12169, EC 1.14.19.44). Catalysed by acyl-CoA (8-3)-desaturase (Delta-5 desaturase): FADS1 (104679375).
- (11Z,14Z,17Z)-Icosatrienoyl-CoA => (8Z,11Z,14Z,17Z)-Icosatetraenoyl-CoA. (11Z,14Z,17Z)-Icosatrienoyl-CoA + 2 Ferrocytochrome b5 + Oxygen + 2 H+ <=> (8Z,11Z,14Z,17Z)-Icosatetraenoyl-CoA + 2 Ferricytochrome b5 + 2 H2O (R12170, EC 1.14.19.3). Catalysed by acyl-CoA 6-desaturase (Delta-6 desaturase): FADS2.
- (8Z,11Z,14Z,17Z)-Icosatetraenoyl-CoA => (5Z,8Z,11Z,14Z,17Z)-Icosapentaenoyl-CoA. (8Z,11Z,14Z,17Z)-Icosatetraenoyl-CoA + 2 Ferrocytochrome b5 + Oxygen + 2 H+ <=> (5Z,8Z,11Z,14Z,17Z)-Icosapentaenoyl-CoA + 2 Ferricytochrome b5 + 2 H2O (R11060, EC 1.14.19.44). Catalysed by acyl-CoA (8-3)-desaturase (Delta-5 desaturase): FADS1.
- (11Z,14Z)-Icosadienoyl-CoA => 8,11,14-Eicosatrienoyl-CoA. (11Z,14Z)-Icosadienoyl-CoA + 2 Ferrocytochrome b5 + Oxygen + 2 H+ <=> 8,11,14-Eicosatrienoyl-CoA + 2 Ferricytochrome b5 + 2 H2O (R12171, EC 1.14.19.3). Catalysed by acyl-CoA 6-desaturase (Delta-6 desaturase): FADS2.
- 8,11,14-Eicosatrienoyl-CoA => Arachidonyl-CoA. 8,11,14-Eicosatrienoyl-CoA + 2 Ferrocytochrome b5 + Oxygen + 2 H+ <=> Arachidonyl-CoA + 2 Ferricytochrome b5 + 2 H2O (R11059, EC 1.14.19.44). Catalysed by acyl-CoA (8-3)-desaturase (Delta-5 desaturase): FADS1.
- Malonate => Malonyl-CoA. ATP + Malonate + CoA <=> AMP + Diphosphate + Malonyl-CoA (R12300, EC 6.2.1.76, 6.2.1.-). Catalysed by malonyl-CoA/methylmalonyl-CoA synthetase: ACSF3 (104655975).

[Other genes on the map]
- ELOVL2 (104657375): elongation of very long chain fatty acids protein 2 [K10205; EC 2.3.1.199]
- ELOVL5 (104662849): elongation of very long chain fatty acids protein 5 isoform X1 [K10244; EC 2.3.1.199]
- ELOVL1 (104669029): elongation of very long chain fatty acids protein 1 [K10247; EC 2.3.1.199]
- ELOVL3 (104656512): elongation of very long chain fatty acids protein 3 [K10248; EC 2.3.1.199]
- ELOVL4 (104682056): elongation of very long chain fatty acids protein 4 [K10249; EC 2.3.1.199]
- ELOVL7 (104681641): elongation of very long chain fatty acids protein 7 isoform X1 [K10250; EC 2.3.1.199]
- HSD17B8 (104657981): estradiol 17-beta-dehydrogenase 8 [K13370; EC 1.1.1.62, 1.1.1.239]

[Modules complete in this genome]
- beta-Oxidation, acyl-CoA synthesis (M00086)
- Fatty acid elongation in endoplasmic reticulum (M00415)
- Fatty acid biosynthesis, initiation (M00082)
- Fatty acid biosynthesis, elongation (M00083)
- Fatty acid elongation in mitochondria (M00085)
- beta-Oxidation (M00087)
- beta-Oxidation, peroxisome, VLCFA (M00861)
- Fatty acid biosynthesis in mitochondria, animals (M00873)
